Glutathione metabolism in Bacillus thuringiensis subsp. konkukian (strain 97-27)
Subsystem of Path2Models BMID000000141862, a genome-scale metabolic model of Bacillus thuringiensis subsp. konkukian (strain 97-27). It holds 13 reactions and 18 genes.
The model assigns no subsystems; reactions are grouped by the KEGG pathway of their KEGG reaction, so a group may be only a fragment of its pathway. Arrows are two-way because the pipeline did not curate directions.

1. 6-phospho-D-gluconate:NADP+ 2-oxidoreductase (decarboxylating), EC 1.1.1.-, 1.1.1.44
   CO(2) + D-ribulose 5-phosphate(2-) + NADPH <=> 6-phosphonatooxy-D-gluconate + NADP(+)  (intracellular)
   Genes: BT9727_0159 or BT9727_3164 or MetaCyc_GJID_194_MONOMER

2. D-glucose-6-phosphate:NADP+ 1-oxidoreductase, EC 1.1.1.49
   H(+) + 6-O-phosphono-D-glucono-1,5-lactone + NADPH <=> NADP(+) + beta-D-glucose 6-phosphate(2-)  (intracellular)
   Genes: BT9727_3166 or MetaCyc_GJID_3243_MONOMER

3. Isocitrate:NADP+ oxidoreductase (decarboxylating), EC 1.1.1.42
   CO(2) + 2-oxoglutarate + NADPH <=> NADP(+) + isocitrate(3-)  (intracellular)
   Genes: BT9727_4322

4. glutathione:NADP+ oxidoreductase, EC 1.6.4.2, 1.8.1.7
   H(+) + glutathione disulfide(2-) + NADPH <=> NADP(+) + 2 glutathione  (intracellular)

5. glutathione:hydrogen-peroxide oxidoreductase, EC 1.11.1.9
   hydrogen peroxide + 2 glutathione <=> glutathione disulfide(2-) + 2 H2O  (intracellular)
   Genes: BT9727_1950 or MetaCyc_GJID_2033_MONOMER

6. glutathione:lipid-hydroperoxide oxidoreductase, EC 1.11.1.12
   lipid + glutathione disulfide(2-) + 2 H2O <=> alkyl hydroperoxide + 2 glutathione  (intracellular)

7. gamma-L-glutamyl-L-cysteinyl-glycine:spermidine ligase (ADP-forming), EC 6.3.1.8, 6.3.1.9
   H(+) + glutathionylspermidinium(2+) + ADP + phosphate <=> spermidine(3+) + ATP + glutathione  (intracellular)
   Genes: BT9727_1459 or BT9727_2675 or MetaCyc_GJID_1547_MONOMER or MetaCyc_GJID_2753_MONOMER

8. gamma-L-glutamyl-L-cysteinyl-glycine:spermidine amidase, EC 3.5.1.-, 3.5.1.78
   spermidine(3+) + glutathione <=> glutathionylspermidinium(2+) + H2O  (intracellular)
   Genes: BT9727_1459 or BT9727_2675

9. S-adenosylmethioninamine:putrescine 3-aminopropyltransferase, EC 2.5.1.16
   H(+) + spermidine(3+) + 5'-S-methyl-5'-thioadenosine <=> putrescine + S-adenosylmethioninaminium  (intracellular)
   Genes: BT9727_4890 or BT9727_5051 or MetaCyc_GJID_4981_MONOMER or MetaCyc_GJID_5143_MONOMER

10. S-adenosylmethioninamine:spermidine 3-aminopropyltransferase, EC 2.5.1.16, 2.5.1.22
   H(+) + 5'-S-methyl-5'-thioadenosine + spermine(4+) <=> spermidine(3+) + S-adenosylmethioninaminium  (intracellular)
   Genes: BT9727_4890 or BT9727_5051

11. S-adenosylmethioninamine:cadaverine 3-aminopropyltransferase, EC 2.5.1.16
   H(+) + 5'-S-methyl-5'-thioadenosine + aminopropylcadaverine <=> S-adenosylmethioninaminium + cadaverine  (intracellular)
   Genes: BT9727_4890 or BT9727_5051

12. L-cysteinylglycine dipeptidase, EC 3.4.11.1, 3.4.11.2, 3.4.11.23, 3.4.13.-, 3.4.13.18, 3.4.13.3
   H2O + L-cysteinylglycine <=> glycine + L-cysteine zwitterion  (intracellular)
   Genes: BT9727_4633 or BT9727_2284

13. R04951, EC 3.4.11.1, 3.4.11.2, 3.4.11.23, 3.4.13.-
   H2O + R-S-Cysteinylglycine <=> S-alkyl-L-cysteine + glycine  (intracellular)
   Genes: BT9727_4633 or BT9727_2284

Genes: BT9727_0159, BT9727_3164, MetaCyc_GJID_194_MONOMER, BT9727_3166, MetaCyc_GJID_3243_MONOMER, BT9727_4890, BT9727_5051, MetaCyc_GJID_4981_MONOMER, MetaCyc_GJID_5143_MONOMER, BT9727_1950, MetaCyc_GJID_2033_MONOMER, BT9727_4322, BT9727_1459, BT9727_2675, MetaCyc_GJID_1547_MONOMER, MetaCyc_GJID_2753_MONOMER, BT9727_4633, BT9727_2284